One subsystem of Staphylococcus_aureus_subsp._aureus_JH1_SEED_model (yw595/SEED), a genome-scale metabolic model of Staphylococcus aureus subsp. aureus JH1: 18 reactions and 10 genes.

1. GTP 7,8-8,9-dihydrolase, EC 3.5.4.16
   H2O + GTP -> Formamidopyrimidine nucleoside triphosphate  (cytosol)
   Genes: peg.2441

2. Formamidopyrimidine nucleoside triphosphate 7,8-8,9-dihydrolase, EC 3.5.4.16
   H2O + Formamidopyrimidine nucleoside triphosphate <-> Formate + H+ + 2,5-Diaminopyrimidine nucleoside triphosphate  (cytosol)
   Genes: peg.2441

3. Formate:tetrahydrofolate ligase (ADP-forming), EC 3.5.4.9
   ATP + Formate + Tetrahydrofolate <-> ADP + Phosphate + 10-Formyltetrahydrofolate  (cytosol)
   Genes: peg.1622

4. 5,10-Methenyltetrahydrofolate 5-hydrolase(decyclizing), EC 6.3.4.3
   H2O + 5-10-Methenyltetrahydrofolate <-> H+ + 10-Formyltetrahydrofolate  (cytosol)
   Genes: peg.1622

5. GTP 7,8-8,9-dihydrolase, EC 3.5.4.16
   2,5-Diaminopyrimidine nucleoside triphosphate <-> 2,5-Diamino-6-(5'-triphosphoryl-3',4'-trihydroxy-2'-oxopentyl)- amino-4-oxopyrimidine  (cytosol)
   Genes: peg.2441

6. 2-Amino-4-hydroxy-6-(erythro-1,2,3-trihydroxypropyl), EC 3.5.4.16
   2,5-Diamino-6-(5'-triphosphoryl-3',4'-trihydroxy-2'-oxopentyl)- amino-4-oxopyrimidine -> H2O + 7,8-Dihydroneopterin 3'-triphosphate  (cytosol)
   Genes: peg.2441

7. 2-Amino-4-hydroxy-6-(D-erythro-1,2,3-trihydroxypropyl)-7,8-, EC 4.1.2.25
   Dihydroneopterin <-> Glycolaldehyde + 6-hydroxymethyl dihydropterin  (cytosol)
   Genes: peg.2206

8. ATP:2-amino-4-hydroxy-6-hydroxymethyl-7,8-dihydropteridine, EC 2.7.6.3
   ATP + 6-hydroxymethyl dihydropterin <-> AMP + 2-Amino-4-hydroxy-6-hydroxymethyl-7-8-dihydropteridinediphosphate  (cytosol)
   Genes: peg.2208

9. 2-Amino-4-hydroxy-6-hydroxymethyl-7,8-dihydropteridine-, EC 2.5.1.15
   ABEE + 2-Amino-4-hydroxy-6-hydroxymethyl-7-8-dihydropteridinediphosphate -> PPi + Dihydropteroate  (cytosol)
   Genes: peg.2209

10. 2-Amino-4-hydroxy-6-hydroxymethyl-7,8-dihydropteridine:4-, EC 2.5.1.15
   ABEE + 6-hydroxymethyl dihydropterin <-> H2O + Dihydropteroate  (cytosol)
   Genes: peg.2209

11. 7,8-dihydropteroate:L-glutamate ligase (ADP-forming), EC 6.3.2.17
   ATP + L-Glutamate + Dihydropteroate -> ADP + Phosphate + H+ + Dihydrofolate  (cytosol)
   Genes: peg.369

12. 5,6,7,8-Tetrahydrofolate:NADP+ oxidoreductase, EC 1.5.1.3
   NADP + Tetrahydrofolate <-> NADPH + H+ + Dihydrofolate  (cytosol)
   Genes: peg.1436

13. Dihydrofolate:NADP+ oxidoreductase, EC 1.5.1.3
   NADP + Dihydrofolate <-> NADPH + H+ + Folate  (cytosol)
   Genes: peg.1436

14. 5,10-Methylenetetrahydrofolate:glycine hydroxymethyltransferase, EC 2.1.2.1
   H2O + Glycine + 5-10-Methylenetetrahydrofolate <-> L-Serine + Tetrahydrofolate  (cytosol)
   Genes: peg.253

15. Tetrahydrofolate:L-glutamate gamma-ligase (ADP-forming), EC 6.3.2.17
   ATP + L-Glutamate + Tetrahydrofolate -> ADP + Phosphate + H+ + THF-L-glutamate  (cytosol)
   Genes: peg.369

16. 5,10-methylenetetrahydrofolate:NADP+ oxidoreductase, EC 1.5.1.5
   NADP + 5-10-Methylenetetrahydrofolate <-> NADPH + 5-10-Methenyltetrahydrofolate  (cytosol)
   Genes: peg.1622

17. chorismate:L-glutamine aminotransferase, EC 2.6.1.85
   L-Glutamine + Chorismate <-> L-Glutamate + ADC  (cytosol)
   Genes: peg.2585

18. 4-amino-4-deoxychorismate pyruvate-lyase, EC 4.1.3.38
   ADC -> Pyruvate + H+ + ABEE  (cytosol)
   Genes: peg.2592

Genes: peg.2441, peg.2209, peg.2592, peg.2206, peg.253, peg.1622, peg.369, peg.2208, peg.2585, peg.1436

Subsystem: Folate Biosynthesis